Exopolysaccharide biosynthesis - Stenotrophomonas maltophilia R551-3
KEGG pathway smt00543
Organism: Stenotrophomonas maltophilia R551-3 (Prokaryotes > Bacteria > other Gammaproteobacteria > Stenotrophomonas)
Derived from the reference map by orthology, which does not show that the pathway is active here.
Class: Metabolism > Glycan biosynthesis and metabolism

Extracellular polysaccharides or exopolysaccharides (EPS) are diverse macromolecules synthesized by microorganisms and secreted into the surrounding environment. Major parts of biofilms for bacterial communities are formed by exopolysaccharides, such as colonic acid, alginate, Psl polysaccharide, poly-N-acetyl-glucosamine and vibrio polysaccharide. Other examples of EPSs include amylovoran and stewartan in plant-pathogenic bacteria, as well as industrially used xanthan.

Genes:
- Smal_2718: glycosyl transferase family 2 [K11936; EC 2.4.1.-]
- Smal_2719: conserved hypothetical protein [K11937]
